GCF_964251955.1 (pascalaldo/bigg_models_data): Amino acids and related molecules
Organism: an organism or community that the file does not name
7 reactions and 7 genes.
The model file names no subsystems; reactions are grouped by the subsystem or pathway that their identifiers have in BiGG, VMH, KEGG or MetaCyc, so a group may be only a fragment of its pathway.

- D-Alanyl-D-alanine + H2O -> 2 D-Alanine in the extracellular space. D alanyl aminopeptidase (EC 3.4.13.22), encoded by CLOINNGCF_964251955_02715.
- L-Glutamine + 5-[(5-phospho-1-deoxyribulos-1-ylamino)methylideneamino]-1-(5-phosphoribosyl)imidazole-4-carboxamide -> 5-Amino-1-(5-Phospho-D-ribosyl)imidazole-4-carboxamide + D-erythro-1-(Imidazol-4-yl)glycerol 3-phosphate + L-Glutamate + H+ in the cytosol. Imidazole glycerol 3 phosphate synthase (EC 2.4.2.-, 4.1.3.-), encoded by CLOINNGCF_964251955_17315.
- D-erythro-1-(Imidazol-4-yl)glycerol 3-phosphate -> H2O + 3-(Imidazol-4-yl)-2-oxopropyl phosphate in the cytosol. Imidazoleglycerol phosphate dehydratase (EC 4.2.1.19), encoded by CLOINNGCF_964251955_17330.
- L-Glutamate + 3-(Imidazol-4-yl)-2-oxopropyl phosphate <-> 2-Oxoglutarate + L-Histidinol phosphate in the cytosol. Histidinol phosphate transaminase (EC 2.6.1.9), encoded by CLOINNGCF_964251955_17325.
- Carbamoyl phosphate + L Ornithine <-> L-Citrulline + H+ + Phosphate in the cytosol. Ornithine carbamoyltransferase (EC 2.1.3.3), encoded by CLOINNGCF_964251955_19950.
- L Methionine S oxide + Reduced thioredoxin -> H2O + L-Methionine + Oxidized thioredoxin in the cytosol. L methionine S oxide reductase  trdrd (EC 1.8.4.13, 1.8.4.14), encoded by CLOINNGCF_964251955_03420 or CLOINNGCF_964251955_09535.
- Hydrogen peroxide + L-Methionine -> H2O + L Methionine S oxide in the cytosol. L methionine S oxide reductase  H2O2, encoded by CLOINNGCF_964251955_03420.

Genes: CLOINNGCF_964251955_02715, CLOINNGCF_964251955_17325, CLOINNGCF_964251955_17315, CLOINNGCF_964251955_17330, CLOINNGCF_964251955_03420, CLOINNGCF_964251955_09535, CLOINNGCF_964251955_19950